# Sulfur cycle - Pseudoalteromonas luteoviolacea
KEGG pathway plz01320
Organism: Pseudoalteromonas luteoviolacea (Prokaryotes > Bacteria > other Gammaproteobacteria > Pseudoalteromonas)
Derived from the reference map by orthology, which does not show that the pathway is active here.
Class: Pathway map

[Assimilatory sulfate reduction, sulfate => H2S (module M00176, complete in this genome)]
1) Sulfate => Adenylyl sulfate. ATP + Sulfate <=> Diphosphate + Adenylyl sulfate (R00529, EC 2.7.7.4). Catalysed by sulfate adenylyltransferase subunit 1: S4054249_19620; sulfate adenylyltransferase subunit 2: S4054249_19615.
2) Adenylyl sulfate => 3'-Phosphoadenylyl sulfate. ATP + Adenylyl sulfate <=> ADP + 3'-Phosphoadenylyl sulfate (R00509, EC 2.7.1.25). Catalysed by adenylylsulfate kinase: S4054249_19630.
3) 3'-Phosphoadenylyl sulfate => Sulfite. Thioredoxin + 3'-Phosphoadenylyl sulfate <=> Thioredoxin disulfide + Sulfite + Adenosine 3',5'-bisphosphate (R02021, EC 1.8.4.8). Catalysed by phosphoadenosine phosphosulfate reductase: S4054249_19715.
4) Sulfite => Hydrogen sulfide. Hydrogen sulfide + 3 NADP+ + 3 H2O <=> Sulfite + 3 NADPH + 3 H+ (R00858, EC 1.8.1.2). Catalysed by sulfite reductase (NADPH) flavoprotein alpha-component: S4054249_07910, S4054249_19725; sulfite reductase (NADPH) hemoprotein beta-component: S4054249_19720.

[Further reactions]
Hydrogen sulfide => L-Cysteine. O-Acetyl-L-serine + Hydrogen sulfide <=> L-Cysteine + Acetate (R00897, EC 2.5.1.47). Catalysed by cysteine synthase: S4054249_03040, S4054249_15370.

[Modules complete in this genome]
Cysteine biosynthesis, serine => cysteine (M00021)
Assimilatory sulfate reduction, sulfate => H2S (M00176)
